Reactions with no subsystem in Saccharomyces cerevisiae S288C (part 34 of 121)
Subsystem of modelSCE_PHO (edkerk/pcSecYeastSpecies), a genome-scale metabolic model of Saccharomyces cerevisiae S288C. It holds 21266 reactions and 874 genes.

7302. YIL124W_mature_GLER3_final demand
   YIL124W_mature => YIL124W_folding  (endoplasmic reticulum)

7303. YIL125W folding into m
   YIL125W_peptide => YIL125W_folding  (mitochondrion)

7304. YIL125W Misfolding
   YIL125W_folding => YIL125W_misfolding  (mitochondrion)

7305. YIL125W Misfolding
   YIL125W_misfolding => YIL125W_subunit  (mitochondrion)

7306. YIL134W folding into m
   YIL134W_peptide => YIL134W_folding  (mitochondrion)

7307. YIL134W Misfolding
   YIL134W_folding => YIL134W_misfolding  (mitochondrion)

7308. YIL134W Misfolding
   YIL134W_misfolding => YIL134W_subunit  (mitochondrion)

7309. YIL155C folding into m
   YIL155C_peptide => YIL155C_folding  (mitochondrion)

7310. YIL155C Misfolding
   YIL155C_folding => YIL155C_misfolding  (mitochondrion)

7311. YIL155C Misfolding
   YIL155C_misfolding => YIL155C_subunit  (mitochondrion)

7312. YIL160C folding into m
   YIL160C_peptide => YIL160C_folding  (mitochondrion)

7313. YIL160C Misfolding
   YIL160C_folding => YIL160C_misfolding  (mitochondrion)

7314. YIL160C Misfolding
   YIL160C_misfolding => YIL160C_subunit  (mitochondrion)

7315. YIL162W_degradation_misfolding_c
   YIL162W_misfolding => YIL162W_subunit  (cytoplasm)

7316. r_YIL162W_subunit_degradation
   666 H2O + 666 ATP + YIL162W_subunit => 666 H+ + 666 phosphate + 30 L-glutamate + 11 L-methionine + 29 L-alanine + 18 L-glutamine + 666 ADP + 32 L-aspartate + 30 L-glycine + 13 L-arginine + 44 L-asparagine + 47 L-serine + 2 L-cysteine + 4 L-histidine + 18 L-isoleucine + 26 L-proline + 39 L-threonine + 16 L-tryptophan + 31 L-tyrosine + 34 L-leucine + 25 L-lysine + 36 L-phenylalanine + 29 L-valine  (cytoplasm)

7317. YIL162W M8 GLNG Golgi N linked glycosylation I sec Och1p complex
   13 GDP-alpha-D-mannose + YIL162W_M8 => 13 GDP + YIL162W_M8_GNG_G1  (Golgi)

7318. YIL162W M8 GLNG Golgi N linked glycosylation II sec MPOLI complex
   117 GDP-alpha-D-mannose + YIL162W_M8_GNG_G1 => 117 GDP + YIL162W_M8_GNG_G2  (Golgi)

7319. YIL162W M8 GLNG Golgi N linked glycosylation III sec MPoLII complex
   390 GDP-alpha-D-mannose + YIL162W_M8_GNG_G2 => 390 GDP + YIL162W_M8_GNG_G3  (Golgi)

7320. YIL162W M8 GLNG Golgi N linked glycosylation II sec Mnn1p Mnn2p Mnn5p complex
   13 GDP-alpha-D-mannose + YIL162W_M8_GNG_G3 => 13 GDP + YIL162W_M8_GNG_G4  (Golgi)

7321. YIL162W_M8_GNG_G4 Mature
   YIL162W_M8_GNG_G4 => YIL162W_M8_GNG_G4_mature  (Golgi)

7322. YIR028W ERAD misfold sec Kar2p complex
   16 H2O + 16 ATP + YIR028W => 16 H+ + 16 phosphate + 16 ADP + YIR028W_misf  (endoplasmic reticulum)

7323. YIR028W_ERAD2B
   YIR028W_misf => YIR028W_misf_G1  (endoplasmic reticulum)

7324. YIR028W_ER no real function3
   YIR028W_misf_G1 => YIR028W_misf_G2  (endoplasmic reticulum)

7325. YIR028W_ER no real function4
   YIR028W_misf_G2 => YIR028W_misf_G3  (endoplasmic reticulum)

7326. YIR028W_GPImisfoldII
   YIR028W_misf_G3 => YIR028W_misf_G4  (endoplasmic reticulum)

7327. YIR028W_Survaliancecplx formation of misfoled protein_Yos9p_Hrd3p_Hrd1p_Usa1p_Der1p
   YIR028W_misf_G4 => YIR028W_misf_G5  (endoplasmic reticulum)

7328. YIR028W_cycle_accumulation
   YIR028W_misf => YIR028W_misf2  (endoplasmic reticulum)

7329. YIR028W cycle accumulation sec acc kar2p complex
   160 H2O + 160 ATP + YIR028W_misf2 => 160 H+ + 160 phosphate + 160 ADP + YIR028W_misfolding_acc  (endoplasmic reticulum)

7330. YIR028W ERAD sec Dsk2p Rad23p Uba1p complex
   YIR028W_misf_G6 => YIR028W_misfolding  (cytoplasm)

7331. YIR028W_degradation_misfolding_c
   YIR028W_misfolding => YIR028W_subunit  (cytoplasm)

7332. r_YIR028W_subunit_degradation
   825 H2O + 825 ATP + YIR028W_subunit => 825 H+ + 825 phosphate + 22 L-glutamate + 12 L-methionine + 54 L-alanine + 12 L-glutamine + 825 ADP + 23 L-aspartate + 42 L-glycine + 23 L-arginine + 36 L-asparagine + 44 L-serine + 14 L-cysteine + 8 L-histidine + 51 L-isoleucine + 28 L-proline + 32 L-threonine + 22 L-tryptophan + 29 L-tyrosine + 57 L-leucine + 25 L-lysine + 55 L-phenylalanine + 47 L-valine  (cytoplasm)

7333. YIR028W_COPII_TransM_ERGL1B_sec_Sec12p_Sar1p_Sec23p_Sec24p_Bet1p_Bos1p_complex Pre budding complex forming for soluble proteins
   H2O + GTP + YIR028W => H+ + phosphate + GDP + YIR028W_COP_coated  (endoplasmic reticulum)

7334. YIR028W Mature
   YIR028W => YIR028W_mature  (Golgi)

7335. YIR037W_DSB_PDI_BIP_NEFS_complex Formation of folding complex with Kar2ATP and disulfide bond formation
   4.1 H2O + 4.1 ATP + YIR037W => 4.1 H+ + 4.1 phosphate + 4.1 ADP + YIR037W_Kar2ATPcplx  (endoplasmic reticulum)

7336. YIR037W DSB ERAD sec Dsk2p Rad23p Uba1p complex
   YIR037W_DSB_misf_G6 => YIR037W_misfolding  (cytoplasm)

7337. YIR037W_degradation_misfolding_c
   YIR037W_misfolding => YIR037W_subunit  (cytoplasm)

7338. r_YIR037W_subunit_degradation
   211 H2O + 211 ATP + YIR037W_subunit => 211 H+ + 211 phosphate + 15 L-glutamate + 4 L-methionine + 4 L-alanine + 8 L-glutamine + 211 ADP + 7 L-aspartate + 14 L-glycine + 3 L-arginine + 6 L-asparagine + 10 L-serine + 3 L-cysteine + L-histidine + 8 L-isoleucine + 9 L-proline + 5 L-threonine + L-tryptophan + 8 L-tyrosine + 14 L-leucine + 21 L-lysine + 12 L-phenylalanine + 11 L-valine  (cytoplasm)

7339. YIR037W_DSB Mature
   YIR037W_DSB => YIR037W_DSB_mature  (Golgi)

7340. YIR038C ERAD misfold sec Kar2p complex
   6 H2O + 6 ATP + YIR038C => 6 H+ + 6 phosphate + 6 ADP + YIR038C_misf  (endoplasmic reticulum)

7341. YIR038C_ERAD2B
   YIR038C_misf => YIR038C_misf_G1  (endoplasmic reticulum)

7342. YIR038C_ER no real function3
   YIR038C_misf_G1 => YIR038C_misf_G2  (endoplasmic reticulum)

7343. YIR038C_ER no real function4
   YIR038C_misf_G2 => YIR038C_misf_G3  (endoplasmic reticulum)

7344. YIR038C_GPImisfoldII
   YIR038C_misf_G3 => YIR038C_misf_G4  (endoplasmic reticulum)

7345. YIR038C_Survaliancecplx formation of misfoled protein_Yos9p_Hrd3p_Hrd1p_Usa1p_Der1p
   YIR038C_misf_G4 => YIR038C_misf_G5  (endoplasmic reticulum)

7346. YIR038C_cycle_accumulation
   YIR038C_misf => YIR038C_misf2  (endoplasmic reticulum)

7347. YIR038C cycle accumulation sec acc kar2p complex
   60 H2O + 60 ATP + YIR038C_misf2 => 60 H+ + 60 phosphate + 60 ADP + YIR038C_misfolding_acc  (endoplasmic reticulum)

7348. YIR038C ERAD sec Dsk2p Rad23p Uba1p complex
   YIR038C_misf_G6 => YIR038C_misfolding  (cytoplasm)

7349. YIR038C_degradation_misfolding_c
   YIR038C_misfolding => YIR038C_subunit  (cytoplasm)

7350. r_YIR038C_subunit_degradation
   304 H2O + 304 ATP + YIR038C_subunit => 304 H+ + 304 phosphate + 17 L-glutamate + 7 L-methionine + 18 L-alanine + 8 L-glutamine + 304 ADP + 14 L-aspartate + 11 L-glycine + 9 L-arginine + 7 L-asparagine + 21 L-serine + 7 L-histidine + 16 L-isoleucine + 13 L-proline + 3 L-threonine + 3 L-tryptophan + 11 L-tyrosine + 26 L-leucine + 19 L-lysine + 14 L-phenylalanine + 11 L-valine  (cytoplasm)

7351. YIR038C_s_COPII_normal_ERGL1A_sec_Sec12p_Sar1p_Sec23p_Sec24p_Erv29p_Bet1p_Bos1p_complex Pre budding complex forming for soluble proteins
   H2O + GTP + YIR038C => H+ + phosphate + GDP + YIR038C_COP_coated  (endoplasmic reticulum)

7352. YIR038C Mature
   YIR038C => YIR038C_mature  (Golgi)

7353. YJL003W folding into m
   YJL003W_peptide => YJL003W_folding  (mitochondrion)

7354. YJL003W Misfolding
   YJL003W_folding => YJL003W_misfolding  (mitochondrion)

7355. YJL003W Misfolding
   YJL003W_misfolding => YJL003W_subunit  (mitochondrion)

7356. YJL026W folding into n
   YJL026W_peptide => YJL026W_folding  (nucleus)

7357. YJL026W Misfolding
   YJL026W_folding => YJL026W_misfolding  (nucleus)

7358. YJL026W Misfolding
   YJL026W_misfolding => YJL026W_subunit  (nucleus)

7359. YJL045W folding into m
   YJL045W_peptide => YJL045W_folding  (mitochondrion)

7360. YJL045W Misfolding
   YJL045W_folding => YJL045W_misfolding  (mitochondrion)

7361. YJL045W Misfolding
   YJL045W_misfolding => YJL045W_subunit  (mitochondrion)

7362. YJL046W folding into m
   YJL046W_peptide => YJL046W_folding  (mitochondrion)

7363. YJL046W Misfolding
   YJL046W_folding => YJL046W_misfolding  (mitochondrion)

7364. YJL046W Misfolding
   YJL046W_misfolding => YJL046W_subunit  (mitochondrion)

7365. YJL062W_GPI_the luminal part of the protein is attached to a GPI anchor via a phosphoethanolaminethe luminal part of the protein is attached to a GPI anchor via a phosphoethanolamine_GPIR_complex
   6-O-2-O-((2-aminoethyl)phosphoryl)-alpha-D-mannosyl-(1-2)-{alpha-D-mannosyl-2-O-((2-aminoethyl)phosphoryl)-(1-2)-alpha-D-mannosyl-(1-6)-2-O-((2-aminoethyl)phosphoryl)-alpha-D-mannosyl-(1-4)-alpha-D-glucosaminyl}-O-acyl-1-phosphatidyl-1D-myo-inositol + YJL062W => H2O + YJL062W_GPI_G1  (endoplasmic reticulum)

7366. YJL062W_GPI_removal of the unsaturated acyl chain at the sn-2 position of diacylglycerol to form lyso-GPI_Per1p
   H2O + YJL062W_GPI_G2 => oleate + YJL062W_GPI_G3  (endoplasmic reticulum)

7367. YJL062W_GPI_C26 saturated acyl chain is transferred to the sn-2 position_Gup1p
   hexacosanoyl-CoA + YJL062W_GPI_G3 => H+ + coenzyme A + YJL062W_GPI_G4  (endoplasmic reticulum)

7368. YJL062W_degradation_misfolding_c
   YJL062W_misfolding => YJL062W_subunit  (cytoplasm)

7369. r_YJL062W_subunit_degradation
   1037 H2O + 1037 ATP + YJL062W_subunit => 1037 H+ + 1037 phosphate + 23 L-glutamate + 22 L-methionine + 45 L-alanine + 40 L-glutamine + 1037 ADP + 43 L-aspartate + 36 L-glycine + 17 L-arginine + 45 L-asparagine + 63 L-serine + 9 L-cysteine + 22 L-histidine + 67 L-isoleucine + 32 L-proline + 45 L-threonine + 24 L-tryptophan + 25 L-tyrosine + 98 L-leucine + 29 L-lysine + 62 L-phenylalanine + 52 L-valine  (cytoplasm)

7370. YJL062W GPI G6 M8 GLNG Golgi N linked glycosylation I sec Och1p complex
   4 GDP-alpha-D-mannose + YJL062W_GPI_G6_M8 => 4 GDP + YJL062W_GPI_G6_M8_GNG_G1  (Golgi)

7371. YJL062W GPI G6 M8 GLNG Golgi N linked glycosylation II sec MPOLI complex
   36 GDP-alpha-D-mannose + YJL062W_GPI_G6_M8_GNG_G1 => 36 GDP + YJL062W_GPI_G6_M8_GNG_G2  (Golgi)

7372. YJL062W GPI G6 M8 GLNG Golgi N linked glycosylation III sec MPoLII complex
   120 GDP-alpha-D-mannose + YJL062W_GPI_G6_M8_GNG_G2 => 120 GDP + YJL062W_GPI_G6_M8_GNG_G3  (Golgi)

7373. YJL062W GPI G6 M8 GLNG Golgi N linked glycosylation II sec Mnn1p Mnn2p Mnn5p complex
   4 GDP-alpha-D-mannose + YJL062W_GPI_G6_M8_GNG_G3 => 4 GDP + YJL062W_GPI_G6_M8_GNG_G4  (Golgi)

7374. YJL062W_GPI_G6_M8_GNG_G4 Mature
   YJL062W_GPI_G6_M8_GNG_G4 => YJL062W_GPI_G6_M8_GNG_G4_mature  (Golgi)

7375. YJL071W folding into m
   YJL071W_peptide => YJL071W_folding  (mitochondrion)

7376. YJL071W Misfolding
   YJL071W_folding => YJL071W_misfolding  (mitochondrion)

7377. YJL071W Misfolding
   YJL071W_misfolding => YJL071W_subunit  (mitochondrion)

7378. YJL091C_GPI_the luminal part of the protein is attached to a GPI anchor via a phosphoethanolaminethe luminal part of the protein is attached to a GPI anchor via a phosphoethanolamine_GPIR_complex
   6-O-2-O-((2-aminoethyl)phosphoryl)-alpha-D-mannosyl-(1-2)-{alpha-D-mannosyl-2-O-((2-aminoethyl)phosphoryl)-(1-2)-alpha-D-mannosyl-(1-6)-2-O-((2-aminoethyl)phosphoryl)-alpha-D-mannosyl-(1-4)-alpha-D-glucosaminyl}-O-acyl-1-phosphatidyl-1D-myo-inositol + YJL091C => H2O + YJL091C_GPI_G1  (endoplasmic reticulum)

7379. YJL091C_GPI_removal of the unsaturated acyl chain at the sn-2 position of diacylglycerol to form lyso-GPI_Per1p
   H2O + YJL091C_GPI_G2 => oleate + YJL091C_GPI_G3  (endoplasmic reticulum)

7380. YJL091C_GPI_C26 saturated acyl chain is transferred to the sn-2 position_Gup1p
   hexacosanoyl-CoA + YJL091C_GPI_G3 => H+ + coenzyme A + YJL091C_GPI_G4  (endoplasmic reticulum)

7381. YJL091C GPI G6 ERAD sec Dsk2p Rad23p Uba1p complex
   YJL091C_GPI_G6_misf_G6 => YJL091C_misfolding  (cytoplasm)

7382. YJL091C_degradation_misfolding_c
   YJL091C_misfolding => YJL091C_subunit  (cytoplasm)

7383. r_YJL091C_subunit_degradation
   637 H2O + 637 ATP + YJL091C_subunit => 637 H+ + 637 phosphate + 13 L-glutamate + 9 L-methionine + 24 L-alanine + 9 L-glutamine + 637 ADP + 12 L-aspartate + 25 L-glycine + 16 L-arginine + 29 L-asparagine + 49 L-serine + 9 L-cysteine + 3 L-histidine + 39 L-isoleucine + 19 L-proline + 32 L-threonine + 10 L-tryptophan + 24 L-tyrosine + 75 L-leucine + 27 L-lysine + 37 L-phenylalanine + 30 L-valine  (cytoplasm)

7384. YJL091C_GPI_G6 Mature
   YJL091C_GPI_G6 => YJL091C_GPI_G6_mature  (Golgi)

7385. YJL097W ERAD misfold sec Kar2p complex
   5 H2O + 5 ATP + YJL097W => 5 H+ + 5 phosphate + 5 ADP + YJL097W_misf  (endoplasmic reticulum)

7386. YJL097W_ERAD2B
   YJL097W_misf => YJL097W_misf_G1  (endoplasmic reticulum)

7387. YJL097W_ER no real function3
   YJL097W_misf_G1 => YJL097W_misf_G2  (endoplasmic reticulum)

7388. YJL097W_ER no real function4
   YJL097W_misf_G2 => YJL097W_misf_G3  (endoplasmic reticulum)

7389. YJL097W_GPImisfoldII
   YJL097W_misf_G3 => YJL097W_misf_G4  (endoplasmic reticulum)

7390. YJL097W sec Cue1p Ubc6p Ubc7p Hrd1p Hrd3p Der1p complex
   YJL097W_misf_G4 => YJL097W_misf_G5  (endoplasmic reticulum)

7391. YJL097W_ERADM2_sec_Cue1p_Ubc6p_Ubc7p_Doa10p_complex
   YJL097W_misf_G4 => YJL097W_misf_G5  (endoplasmic reticulum)

7392. YJL097W_cycle_accumulation
   YJL097W_misf => YJL097W_misf2  (endoplasmic reticulum)

7393. YJL097W cycle accumulation sec acc kar2p complex
   50 H2O + 50 ATP + YJL097W_misf2 => 50 H+ + 50 phosphate + 50 ADP + YJL097W_misfolding_acc  (endoplasmic reticulum)

7394. YJL097W ERAD sec Dsk2p Rad23p Uba1p complex
   YJL097W_misf_G6 => YJL097W_misfolding  (cytoplasm)

7395. YJL097W_degradation_misfolding_c
   YJL097W_misfolding => YJL097W_subunit  (cytoplasm)

7396. r_YJL097W_subunit_degradation
   254 H2O + 254 ATP + YJL097W_subunit => 254 H+ + 254 phosphate + 4 L-glutamate + 6 L-methionine + 14 L-alanine + 8 L-glutamine + 254 ADP + 10 L-glycine + 8 L-arginine + 6 L-asparagine + 16 L-serine + 2 L-cysteine + L-histidine + 18 L-isoleucine + 8 L-proline + 7 L-threonine + 3 L-tryptophan + 14 L-tyrosine + 33 L-leucine + 10 L-lysine + 11 L-phenylalanine + 18 L-valine  (cytoplasm)

7397. YJL097W_COPII_TransM_ERGL1B_sec_Sec12p_Sar1p_Sec23p_Sec24p_Bet1p_Bos1p_complex Pre budding complex forming for soluble proteins
   H2O + GTP + YJL097W => H+ + phosphate + GDP + YJL097W_COP_coated  (endoplasmic reticulum)

7398. YJL097W Mature
   YJL097W => YJL097W_mature  (Golgi)

7399. YJL100W ERAD misfold sec Kar2p complex
   15 H2O + 15 ATP + YJL100W => 15 H+ + 15 phosphate + 15 ADP + YJL100W_misf  (endoplasmic reticulum)

7400. YJL100W_ERAD2B
   YJL100W_misf => YJL100W_misf_G1  (endoplasmic reticulum)

7401. YJL100W_ER no real function3
   YJL100W_misf_G1 => YJL100W_misf_G2  (endoplasmic reticulum)

7402. YJL100W_ER no real function4
   YJL100W_misf_G2 => YJL100W_misf_G3  (endoplasmic reticulum)

7403. YJL100W_GPImisfoldII
   YJL100W_misf_G3 => YJL100W_misf_G4  (endoplasmic reticulum)

7404. YJL100W_Survaliancecplx formation of misfoled protein_Yos9p_Hrd3p_Hrd1p_Usa1p_Der1p
   YJL100W_misf_G4 => YJL100W_misf_G5  (endoplasmic reticulum)

7405. YJL100W_cycle_accumulation
   YJL100W_misf => YJL100W_misf2  (endoplasmic reticulum)

7406. YJL100W cycle accumulation sec acc kar2p complex
   150 H2O + 150 ATP + YJL100W_misf2 => 150 H+ + 150 phosphate + 150 ADP + YJL100W_misfolding_acc  (endoplasmic reticulum)

7407. YJL100W ERAD sec Dsk2p Rad23p Uba1p complex
   YJL100W_misf_G6 => YJL100W_misfolding  (cytoplasm)

7408. YJL100W_degradation_misfolding_c
   YJL100W_misfolding => YJL100W_subunit  (cytoplasm)

7409. r_YJL100W_subunit_degradation
   789 H2O + 789 ATP + YJL100W_subunit => 789 H+ + 789 phosphate + 47 L-glutamate + 9 L-methionine + 27 L-alanine + 31 L-glutamine + 789 ADP + 28 L-aspartate + 25 L-glycine + 29 L-arginine + 34 L-asparagine + 57 L-serine + 9 L-cysteine + 20 L-histidine + 26 L-isoleucine + 44 L-proline + 30 L-threonine + 15 L-tryptophan + 25 L-tyrosine + 51 L-leucine + 38 L-lysine + 31 L-phenylalanine + 32 L-valine  (cytoplasm)

7410. YJL100W_s_COPII_normal_ERGL1A_sec_Sec12p_Sar1p_Sec23p_Sec24p_Erv29p_Bet1p_Bos1p_complex Pre budding complex forming for soluble proteins
   H2O + GTP + YJL100W => H+ + phosphate + GDP + YJL100W_COP_coated  (endoplasmic reticulum)

7411. YJL100W Mature
   YJL100W => YJL100W_mature  (Golgi)

7412. YJL129C_degradation_misfolding_c
   YJL129C_misfolding => YJL129C_subunit  (cytoplasm)

7413. r_YJL129C_subunit_degradation
   1578 H2O + 1578 ATP + YJL129C_subunit => 1578 H+ + 1578 phosphate + 62 L-glutamate + 27 L-methionine + 51 L-alanine + 41 L-glutamine + 1578 ADP + 92 L-aspartate + 70 L-glycine + 75 L-arginine + 83 L-asparagine + 122 L-serine + 9 L-cysteine + 38 L-histidine + 74 L-isoleucine + 49 L-proline + 75 L-threonine + 16 L-tryptophan + 43 L-tyrosine + 97 L-leucine + 84 L-lysine + 54 L-phenylalanine + 53 L-valine  (cytoplasm)

7414. YJL129C M8 GLNG Golgi N linked glycosylation I sec Och1p complex
   15 GDP-alpha-D-mannose + YJL129C_M8 => 15 GDP + YJL129C_M8_GNG_G1  (Golgi)

7415. YJL129C M8 GLNG Golgi N linked glycosylation II sec MPOLI complex
   135 GDP-alpha-D-mannose + YJL129C_M8_GNG_G1 => 135 GDP + YJL129C_M8_GNG_G2  (Golgi)

7416. YJL129C M8 GLNG Golgi N linked glycosylation III sec MPoLII complex
   450 GDP-alpha-D-mannose + YJL129C_M8_GNG_G2 => 450 GDP + YJL129C_M8_GNG_G3  (Golgi)

7417. YJL129C M8 GLNG Golgi N linked glycosylation II sec Mnn1p Mnn2p Mnn5p complex
   15 GDP-alpha-D-mannose + YJL129C_M8_GNG_G3 => 15 GDP + YJL129C_M8_GNG_G4  (Golgi)

7418. YJL129C_M8_GNG_G4 Mature
   YJL129C_M8_GNG_G4 => YJL129C_M8_GNG_G4_mature  (Golgi)

7419. YJL133W folding into m
   YJL133W_peptide => YJL133W_folding  (mitochondrion)

7420. YJL133W Misfolding
   YJL133W_folding => YJL133W_misfolding  (mitochondrion)

7421. YJL133W Misfolding
   YJL133W_misfolding => YJL133W_subunit  (mitochondrion)

7422. YJL134W ERAD misfold sec Kar2p complex
   10 H2O + 10 ATP + YJL134W => 10 H+ + 10 phosphate + 10 ADP + YJL134W_misf  (endoplasmic reticulum)

7423. YJL134W_ERAD2B
   YJL134W_misf => YJL134W_misf_G1  (endoplasmic reticulum)

7424. YJL134W_ER no real function3
   YJL134W_misf_G1 => YJL134W_misf_G2  (endoplasmic reticulum)

7425. YJL134W_ER no real function4
   YJL134W_misf_G2 => YJL134W_misf_G3  (endoplasmic reticulum)

7426. YJL134W_GPImisfoldII
   YJL134W_misf_G3 => YJL134W_misf_G4  (endoplasmic reticulum)

7427. YJL134W sec Cue1p Ubc6p Ubc7p Hrd1p Hrd3p Der1p complex
   YJL134W_misf_G4 => YJL134W_misf_G5  (endoplasmic reticulum)

7428. YJL134W_ERADM2_sec_Cue1p_Ubc6p_Ubc7p_Doa10p_complex
   YJL134W_misf_G4 => YJL134W_misf_G5  (endoplasmic reticulum)

7429. YJL134W_cycle_accumulation
   YJL134W_misf => YJL134W_misf2  (endoplasmic reticulum)

7430. YJL134W cycle accumulation sec acc kar2p complex
   100 H2O + 100 ATP + YJL134W_misf2 => 100 H+ + 100 phosphate + 100 ADP + YJL134W_misfolding_acc  (endoplasmic reticulum)

7431. YJL134W ERAD sec Dsk2p Rad23p Uba1p complex
   YJL134W_misf_G6 => YJL134W_misfolding  (cytoplasm)

7432. YJL134W_degradation_misfolding_c
   YJL134W_misfolding => YJL134W_subunit  (cytoplasm)

7433. r_YJL134W_subunit_degradation
   531 H2O + 531 ATP + YJL134W_subunit => 531 H+ + 531 phosphate + 15 L-glutamate + 14 L-methionine + 14 L-alanine + 6 L-glutamine + 531 ADP + 14 L-aspartate + 27 L-glycine + 23 L-arginine + 16 L-asparagine + 26 L-serine + 13 L-cysteine + 10 L-histidine + 23 L-isoleucine + 22 L-proline + 21 L-threonine + 10 L-tryptophan + 24 L-tyrosine + 50 L-leucine + 20 L-lysine + 29 L-phenylalanine + 33 L-valine  (cytoplasm)

7434. YJL134W_COPII_TransM_ERGL1B_sec_Sec12p_Sar1p_Sec23p_Sec24p_Bet1p_Bos1p_complex Pre budding complex forming for soluble proteins
   H2O + GTP + YJL134W => H+ + phosphate + GDP + YJL134W_COP_coated  (endoplasmic reticulum)

7435. YJL134W Mature
   YJL134W => YJL134W_mature  (Golgi)

7436. YJL137C_degradation_misfolding_c
   YJL137C_misfolding => YJL137C_subunit  (cytoplasm)

7437. r_YJL137C_subunit_degradation
   494 H2O + 494 ATP + YJL137C_subunit => 494 H+ + 494 phosphate + 26 L-glutamate + 7 L-methionine + 18 L-alanine + 22 L-glutamine + 494 ADP + 26 L-aspartate + 10 L-glycine + 15 L-arginine + 17 L-asparagine + 20 L-serine + 5 L-cysteine + 12 L-histidine + 25 L-isoleucine + 21 L-proline + 23 L-threonine + 6 L-tryptophan + 15 L-tyrosine + 49 L-leucine + 27 L-lysine + 23 L-phenylalanine + 14 L-valine  (cytoplasm)

7438. YJL137C OG M1 GLOG Golgi O linked manosylation I sec Kre2p ktr1p ktr3p complex
   9 GDP-alpha-D-mannose + YJL137C_OG_M1 => 9 GDP + YJL137C_OG_M1_GOG_G1  (Golgi)

7439. YJL137C OG M1 GLOG Golgi O linked manosylation II sec Mnn1p complex
   6 GDP-alpha-D-mannose + YJL137C_OG_M1_GOG_G1 => 6 GDP + YJL137C_OG_M1_GOG_G2  (Golgi)

7440. YJL137C_OG_M1_GOG_G2 Mature
   YJL137C_OG_M1_GOG_G2 => YJL137C_OG_M1_GOG_G2_mature  (Golgi)

7441. YJL139C_degradation_misfolding_c
   YJL139C_misfolding => YJL139C_subunit  (cytoplasm)

7442. r_YJL139C_subunit_degradation
   529 H2O + 529 ATP + YJL139C_subunit => 529 H+ + 529 phosphate + 32 L-glutamate + 8 L-methionine + 15 L-alanine + 10 L-glutamine + 529 ADP + 34 L-aspartate + 20 L-glycine + 28 L-arginine + 20 L-asparagine + 31 L-serine + 7 L-cysteine + 9 L-histidine + 18 L-isoleucine + 15 L-proline + 18 L-threonine + 8 L-tryptophan + 32 L-tyrosine + 34 L-leucine + 21 L-lysine + 29 L-phenylalanine + 19 L-valine  (cytoplasm)

7443. YJL139C M8 GLNG Golgi N linked glycosylation I sec Och1p complex
   5 GDP-alpha-D-mannose + YJL139C_M8 => 5 GDP + YJL139C_M8_GNG_G1  (Golgi)

7444. YJL139C M8 GLNG Golgi N linked glycosylation II sec MPOLI complex
   45 GDP-alpha-D-mannose + YJL139C_M8_GNG_G1 => 45 GDP + YJL139C_M8_GNG_G2  (Golgi)

7445. YJL139C M8 GLNG Golgi N linked glycosylation III sec MPoLII complex
   150 GDP-alpha-D-mannose + YJL139C_M8_GNG_G2 => 150 GDP + YJL139C_M8_GNG_G3  (Golgi)

7446. YJL139C M8 GLNG Golgi N linked glycosylation II sec Mnn1p Mnn2p Mnn5p complex
   5 GDP-alpha-D-mannose + YJL139C_M8_GNG_G3 => 5 GDP + YJL139C_M8_GNG_G4  (Golgi)

7447. YJL139C_M8_GNG_G4 Mature
   YJL139C_M8_GNG_G4 => YJL139C_M8_GNG_G4_mature  (Golgi)

7448. YJL166W folding into m
   YJL166W_peptide => YJL166W_folding  (mitochondrion)

7449. YJL166W Misfolding
   YJL166W_folding => YJL166W_misfolding  (mitochondrion)

7450. YJL166W Misfolding
   YJL166W_misfolding => YJL166W_subunit  (mitochondrion)

7451. YJL168C folding into n
   YJL168C_peptide => YJL168C_folding  (nucleus)

7452. YJL168C Misfolding
   YJL168C_folding => YJL168C_misfolding  (nucleus)

7453. YJL168C Misfolding
   YJL168C_misfolding => YJL168C_subunit  (nucleus)

7454. YJL180C folding into m
   YJL180C_peptide => YJL180C_folding  (mitochondrion)

7455. YJL180C Misfolding
   YJL180C_folding => YJL180C_misfolding  (mitochondrion)

7456. YJL180C Misfolding
   YJL180C_misfolding => YJL180C_subunit  (mitochondrion)

7457. YJL196C ERAD misfold sec Kar2p complex
   8 H2O + 8 ATP + YJL196C => 8 H+ + 8 phosphate + 8 ADP + YJL196C_misf  (endoplasmic reticulum)

7458. YJL196C_ERAD2B
   YJL196C_misf => YJL196C_misf_G1  (endoplasmic reticulum)

7459. YJL196C_ER no real function3
   YJL196C_misf_G1 => YJL196C_misf_G2  (endoplasmic reticulum)

7460. YJL196C_ER no real function4
   YJL196C_misf_G2 => YJL196C_misf_G3  (endoplasmic reticulum)

7461. YJL196C_GPImisfoldII
   YJL196C_misf_G3 => YJL196C_misf_G4  (endoplasmic reticulum)

7462. YJL196C sec Cue1p Ubc6p Ubc7p Hrd1p Hrd3p Der1p complex
   YJL196C_misf_G4 => YJL196C_misf_G5  (endoplasmic reticulum)

7463. YJL196C_ERADM2_sec_Cue1p_Ubc6p_Ubc7p_Doa10p_complex
   YJL196C_misf_G4 => YJL196C_misf_G5  (endoplasmic reticulum)

7464. YJL196C_cycle_accumulation
   YJL196C_misf => YJL196C_misf2  (endoplasmic reticulum)

7465. YJL196C cycle accumulation sec acc kar2p complex
   80 H2O + 80 ATP + YJL196C_misf2 => 80 H+ + 80 phosphate + 80 ADP + YJL196C_misfolding_acc  (endoplasmic reticulum)

7466. YJL196C ERAD sec Dsk2p Rad23p Uba1p complex
   YJL196C_misf_G6 => YJL196C_misfolding  (cytoplasm)

7467. YJL196C_degradation_misfolding_c
   YJL196C_misfolding => YJL196C_subunit  (cytoplasm)

7468. r_YJL196C_subunit_degradation
   403 H2O + 403 ATP + YJL196C_subunit => 403 H+ + 403 phosphate + 9 L-glutamate + 12 L-methionine + 22 L-alanine + 10 L-glutamine + 403 ADP + 7 L-aspartate + 13 L-glycine + 13 L-arginine + 12 L-asparagine + 16 L-serine + 7 L-cysteine + 7 L-histidine + 16 L-isoleucine + 11 L-proline + 18 L-threonine + 10 L-tryptophan + 22 L-tyrosine + 36 L-leucine + 18 L-lysine + 22 L-phenylalanine + 30 L-valine  (cytoplasm)

7469. YJL196C_COPII_TransM_ERGL1B_sec_Sec12p_Sar1p_Sec23p_Sec24p_Bet1p_Bos1p_complex Pre budding complex forming for soluble proteins
   H2O + GTP + YJL196C => H+ + phosphate + GDP + YJL196C_COP_coated  (endoplasmic reticulum)

7470. YJL196C Mature
   YJL196C => YJL196C_mature  (Golgi)

7471. YJL196C_mature_GLER3_final demand
   YJL196C_mature => YJL196C_folding  (endoplasmic reticulum)

7472. YJL198W ERAD misfold sec Kar2p complex
   22 H2O + 22 ATP + YJL198W => 22 H+ + 22 phosphate + 22 ADP + YJL198W_misf  (endoplasmic reticulum)

7473. YJL198W_ERAD2B
   YJL198W_misf => YJL198W_misf_G1  (endoplasmic reticulum)

7474. YJL198W_ER no real function3
   YJL198W_misf_G1 => YJL198W_misf_G2  (endoplasmic reticulum)

7475. YJL198W_ER no real function4
   YJL198W_misf_G2 => YJL198W_misf_G3  (endoplasmic reticulum)

7476. YJL198W_GPImisfoldII
   YJL198W_misf_G3 => YJL198W_misf_G4  (endoplasmic reticulum)

7477. YJL198W_Survaliancecplx formation of misfoled protein_Yos9p_Hrd3p_Hrd1p_Usa1p_Der1p
   YJL198W_misf_G4 => YJL198W_misf_G5  (endoplasmic reticulum)

7478. YJL198W_cycle_accumulation
   YJL198W_misf => YJL198W_misf2  (endoplasmic reticulum)

7479. YJL198W cycle accumulation sec acc kar2p complex
   220 H2O + 220 ATP + YJL198W_misf2 => 220 H+ + 220 phosphate + 220 ADP + YJL198W_misfolding_acc  (endoplasmic reticulum)

7480. YJL198W ERAD sec Dsk2p Rad23p Uba1p complex
   YJL198W_misf_G6 => YJL198W_misfolding  (cytoplasm)

7481. YJL198W_degradation_misfolding_c
   YJL198W_misfolding => YJL198W_subunit  (cytoplasm)

7482. r_YJL198W_subunit_degradation
   1145 H2O + 1145 ATP + YJL198W_subunit => 1145 H+ + 1145 phosphate + 41 L-glutamate + 23 L-methionine + 75 L-alanine + 26 L-glutamine + 1145 ADP + 47 L-aspartate + 47 L-glycine + 20 L-arginine + 38 L-asparagine + 73 L-serine + 10 L-cysteine + 12 L-histidine + 69 L-isoleucine + 31 L-proline + 52 L-threonine + 12 L-tryptophan + 28 L-tyrosine + 106 L-leucine + 66 L-lysine + 50 L-phenylalanine + 56 L-valine  (cytoplasm)

7483. YJL198W_COPII_TransM_ERGL1B_sec_Sec12p_Sar1p_Sec23p_Sec24p_Bet1p_Bos1p_complex Pre budding complex forming for soluble proteins
   H2O + GTP + YJL198W => H+ + phosphate + GDP + YJL198W_COP_coated  (endoplasmic reticulum)

7484. YJL198W Mature
   YJL198W => YJL198W_mature  (Golgi)

7485. YJL200C folding into m
   YJL200C_peptide => YJL200C_folding  (mitochondrion)

7486. YJL200C Misfolding
   YJL200C_folding => YJL200C_misfolding  (mitochondrion)

7487. YJL200C Misfolding
   YJL200C_misfolding => YJL200C_subunit  (mitochondrion)

7488. YJL212C_degradation_misfolding_c
   YJL212C_misfolding => YJL212C_subunit  (cytoplasm)

7489. r_YJL212C_subunit_degradation
   1038 H2O + 1038 ATP + YJL212C_subunit => 1038 H+ + 1038 phosphate + 25 L-glutamate + 23 L-methionine + 47 L-alanine + 22 L-glutamine + 1038 ADP + 29 L-aspartate + 47 L-glycine + 26 L-arginine + 46 L-asparagine + 52 L-serine + 12 L-cysteine + 12 L-histidine + 59 L-isoleucine + 43 L-proline + 49 L-threonine + 26 L-tryptophan + 45 L-tyrosine + 71 L-leucine + 42 L-lysine + 60 L-phenylalanine + 64 L-valine  (cytoplasm)

7490. YJL212C M8 GLNG Golgi N linked glycosylation I sec Och1p complex
   2 GDP-alpha-D-mannose + YJL212C_M8 => 2 GDP + YJL212C_M8_GNG_G1  (Golgi)

7491. YJL212C M8 GLNG Golgi N linked glycosylation II sec MPOLI complex
   18 GDP-alpha-D-mannose + YJL212C_M8_GNG_G1 => 18 GDP + YJL212C_M8_GNG_G2  (Golgi)

7492. YJL212C M8 GLNG Golgi N linked glycosylation III sec MPoLII complex
   60 GDP-alpha-D-mannose + YJL212C_M8_GNG_G2 => 60 GDP + YJL212C_M8_GNG_G3  (Golgi)

7493. YJL212C M8 GLNG Golgi N linked glycosylation II sec Mnn1p Mnn2p Mnn5p complex
   2 GDP-alpha-D-mannose + YJL212C_M8_GNG_G3 => 2 GDP + YJL212C_M8_GNG_G4  (Golgi)

7494. YJL212C_M8_GNG_G4 Mature
   YJL212C_M8_GNG_G4 => YJL212C_M8_GNG_G4_mature  (Golgi)

7495. YJL214W_degradation_misfolding_c
   YJL214W_misfolding => YJL214W_subunit  (cytoplasm)

7496. r_YJL214W_subunit_degradation
   739 H2O + 739 ATP + YJL214W_subunit => 739 H+ + 739 phosphate + 32 L-glutamate + 22 L-methionine + 37 L-alanine + 11 L-glutamine + 739 ADP + 20 L-aspartate + 46 L-glycine + 20 L-arginine + 21 L-asparagine + 47 L-serine + 18 L-cysteine + 4 L-histidine + 40 L-isoleucine + 21 L-proline + 36 L-threonine + 11 L-tryptophan + 27 L-tyrosine + 42 L-leucine + 25 L-lysine + 43 L-phenylalanine + 47 L-valine  (cytoplasm)

7497. YJL214W M8 GLNG Golgi N linked glycosylation I sec Och1p complex
   3 GDP-alpha-D-mannose + YJL214W_M8 => 3 GDP + YJL214W_M8_GNG_G1  (Golgi)

7498. YJL214W M8 GLNG Golgi N linked glycosylation II sec MPOLI complex
   27 GDP-alpha-D-mannose + YJL214W_M8_GNG_G1 => 27 GDP + YJL214W_M8_GNG_G2  (Golgi)

7499. YJL214W M8 GLNG Golgi N linked glycosylation III sec MPoLII complex
   90 GDP-alpha-D-mannose + YJL214W_M8_GNG_G2 => 90 GDP + YJL214W_M8_GNG_G3  (Golgi)

7500. YJL214W M8 GLNG Golgi N linked glycosylation II sec Mnn1p Mnn2p Mnn5p complex
   3 GDP-alpha-D-mannose + YJL214W_M8_GNG_G3 => 3 GDP + YJL214W_M8_GNG_G4  (Golgi)

7501. YJL214W_M8_GNG_G4 Mature
   YJL214W_M8_GNG_G4 => YJL214W_M8_GNG_G4_mature  (Golgi)

7502. YJL219W_degradation_misfolding_c
   YJL219W_misfolding => YJL219W_subunit  (cytoplasm)

7503. r_YJL219W_subunit_degradation
   737 H2O + 737 ATP + YJL219W_subunit => 737 H+ + 737 phosphate + 19 L-glutamate + 18 L-methionine + 38 L-alanine + 16 L-glutamine + 737 ADP + 21 L-aspartate + 51 L-glycine + 20 L-arginine + 24 L-asparagine + 47 L-serine + 11 L-cysteine + 4 L-histidine + 46 L-isoleucine + 18 L-proline + 42 L-threonine + 13 L-tryptophan + 25 L-tyrosine + 45 L-leucine + 25 L-lysine + 42 L-phenylalanine + 43 L-valine  (cytoplasm)

7504. YJL219W M8 GLNG Golgi N linked glycosylation I sec Och1p complex
   2 GDP-alpha-D-mannose + YJL219W_M8 => 2 GDP + YJL219W_M8_GNG_G1  (Golgi)

7505. YJL219W M8 GLNG Golgi N linked glycosylation II sec MPOLI complex
   18 GDP-alpha-D-mannose + YJL219W_M8_GNG_G1 => 18 GDP + YJL219W_M8_GNG_G2  (Golgi)

7506. YJL219W M8 GLNG Golgi N linked glycosylation III sec MPoLII complex
   60 GDP-alpha-D-mannose + YJL219W_M8_GNG_G2 => 60 GDP + YJL219W_M8_GNG_G3  (Golgi)

7507. YJL219W M8 GLNG Golgi N linked glycosylation II sec Mnn1p Mnn2p Mnn5p complex
   2 GDP-alpha-D-mannose + YJL219W_M8_GNG_G3 => 2 GDP + YJL219W_M8_GNG_G4  (Golgi)

7508. YJL219W_M8_GNG_G4 Mature
   YJL219W_M8_GNG_G4 => YJL219W_M8_GNG_G4_mature  (Golgi)

7509. YJR001W ERAD misfold sec Kar2p complex
   15 H2O + 15 ATP + YJR001W => 15 H+ + 15 phosphate + 15 ADP + YJR001W_misf  (endoplasmic reticulum)

7510. YJR001W_ERAD2B
   YJR001W_misf => YJR001W_misf_G1  (endoplasmic reticulum)

7511. YJR001W_ER no real function3
   YJR001W_misf_G1 => YJR001W_misf_G2  (endoplasmic reticulum)

7512. YJR001W_ER no real function4
   YJR001W_misf_G2 => YJR001W_misf_G3  (endoplasmic reticulum)

7513. YJR001W_GPImisfoldII
   YJR001W_misf_G3 => YJR001W_misf_G4  (endoplasmic reticulum)

7514. YJR001W_Survaliancecplx formation of misfoled protein_Yos9p_Hrd3p_Hrd1p_Usa1p_Der1p
   YJR001W_misf_G4 => YJR001W_misf_G5  (endoplasmic reticulum)

7515. YJR001W_cycle_accumulation
   YJR001W_misf => YJR001W_misf2  (endoplasmic reticulum)

7516. YJR001W cycle accumulation sec acc kar2p complex
   150 H2O + 150 ATP + YJR001W_misf2 => 150 H+ + 150 phosphate + 150 ADP + YJR001W_misfolding_acc  (endoplasmic reticulum)

7517. YJR001W ERAD sec Dsk2p Rad23p Uba1p complex
   YJR001W_misf_G6 => YJR001W_misfolding  (cytoplasm)

7518. YJR001W_degradation_misfolding_c
   YJR001W_misfolding => YJR001W_subunit  (cytoplasm)

7519. r_YJR001W_subunit_degradation
   782 H2O + 782 ATP + YJR001W_subunit => 782 H+ + 782 phosphate + 16 L-glutamate + 14 L-methionine + 43 L-alanine + 10 L-glutamine + 782 ADP + 31 L-aspartate + 44 L-glycine + 28 L-arginine + 29 L-asparagine + 54 L-serine + 14 L-cysteine + 8 L-histidine + 51 L-isoleucine + 29 L-proline + 43 L-threonine + 5 L-tryptophan + 12 L-tyrosine + 72 L-leucine + 24 L-lysine + 34 L-phenylalanine + 42 L-valine  (cytoplasm)

7520. YJR001W_COPII_TransM_ERGL1B_sec_Sec12p_Sar1p_Sec23p_Sec24p_Bet1p_Bos1p_complex Pre budding complex forming for soluble proteins
   H2O + GTP + YJR001W => H+ + phosphate + GDP + YJR001W_COP_coated  (endoplasmic reticulum)

7521. YJR001W Mature
   YJR001W => YJR001W_mature  (Golgi)

7522. YJR013W_GPI_the luminal part of the protein is attached to a GPI anchor via a phosphoethanolaminethe luminal part of the protein is attached to a GPI anchor via a phosphoethanolamine_GPIR_complex
   6-O-2-O-((2-aminoethyl)phosphoryl)-alpha-D-mannosyl-(1-2)-{alpha-D-mannosyl-2-O-((2-aminoethyl)phosphoryl)-(1-2)-alpha-D-mannosyl-(1-6)-2-O-((2-aminoethyl)phosphoryl)-alpha-D-mannosyl-(1-4)-alpha-D-glucosaminyl}-O-acyl-1-phosphatidyl-1D-myo-inositol + YJR013W => H2O + YJR013W_GPI_G1  (endoplasmic reticulum)

7523. YJR013W_GPI_removal of the unsaturated acyl chain at the sn-2 position of diacylglycerol to form lyso-GPI_Per1p
   H2O + YJR013W_GPI_G2 => oleate + YJR013W_GPI_G3  (endoplasmic reticulum)

7524. YJR013W_GPI_C26 saturated acyl chain is transferred to the sn-2 position_Gup1p
   hexacosanoyl-CoA + YJR013W_GPI_G3 => H+ + coenzyme A + YJR013W_GPI_G4  (endoplasmic reticulum)

7525. YJR013W GPI G6 ERAD sec Dsk2p Rad23p Uba1p complex
   YJR013W_GPI_G6_misf_G6 => YJR013W_misfolding  (cytoplasm)

7526. YJR013W_degradation_misfolding_c
   YJR013W_misfolding => YJR013W_subunit  (cytoplasm)

7527. r_YJR013W_subunit_degradation
   496 H2O + 496 ATP + YJR013W_subunit => 496 H+ + 496 phosphate + 9 L-glutamate + 7 L-methionine + 16 L-alanine + 13 L-glutamine + 496 ADP + 11 L-aspartate + 23 L-glycine + 14 L-arginine + 21 L-asparagine + 19 L-serine + 6 L-cysteine + 8 L-histidine + 30 L-isoleucine + 13 L-proline + 26 L-threonine + 12 L-tryptophan + 30 L-tyrosine + 54 L-leucine + 18 L-lysine + 29 L-phenylalanine + 24 L-valine  (cytoplasm)

7528. YJR013W_GPI_G6 Mature
   YJR013W_GPI_G6 => YJR013W_GPI_G6_mature  (Golgi)

7529. YJR016C folding into m
   YJR016C_peptide => YJR016C_folding  (mitochondrion)

7530. YJR016C Misfolding
   YJR016C_folding => YJR016C_misfolding  (mitochondrion)

7531. YJR016C Misfolding
   YJR016C_misfolding => YJR016C_subunit  (mitochondrion)

7532. YJR019C folding into m
   YJR019C_peptide => YJR019C_folding  (mitochondrion)

7533. YJR019C Misfolding
   YJR019C_folding => YJR019C_misfolding  (mitochondrion)

7534. YJR019C Misfolding
   YJR019C_misfolding => YJR019C_subunit  (mitochondrion)

7535. YJR040W ERAD misfold sec Kar2p complex
   20 H2O + 20 ATP + YJR040W => 20 H+ + 20 phosphate + 20 ADP + YJR040W_misf  (endoplasmic reticulum)

7536. YJR040W_ERAD2B
   YJR040W_misf => YJR040W_misf_G1  (endoplasmic reticulum)

7537. YJR040W_ER no real function3
   YJR040W_misf_G1 => YJR040W_misf_G2  (endoplasmic reticulum)

7538. YJR040W_ER no real function4
   YJR040W_misf_G2 => YJR040W_misf_G3  (endoplasmic reticulum)

7539. YJR040W_GPImisfoldII
   YJR040W_misf_G3 => YJR040W_misf_G4  (endoplasmic reticulum)

7540. YJR040W_Survaliancecplx formation of misfoled protein_Yos9p_Hrd3p_Hrd1p_Usa1p_Der1p
   YJR040W_misf_G4 => YJR040W_misf_G5  (endoplasmic reticulum)

7541. YJR040W_cycle_accumulation
   YJR040W_misf => YJR040W_misf2  (endoplasmic reticulum)

7542. YJR040W cycle accumulation sec acc kar2p complex
   200 H2O + 200 ATP + YJR040W_misf2 => 200 H+ + 200 phosphate + 200 ADP + YJR040W_misfolding_acc  (endoplasmic reticulum)

7543. YJR040W ERAD sec Dsk2p Rad23p Uba1p complex
   YJR040W_misf_G6 => YJR040W_misfolding  (cytoplasm)

7544. YJR040W_degradation_misfolding_c
   YJR040W_misfolding => YJR040W_subunit  (cytoplasm)

7545. r_YJR040W_subunit_degradation
   1012 H2O + 1012 ATP + YJR040W_subunit => 1012 H+ + 1012 phosphate + 52 L-glutamate + 18 L-methionine + 49 L-alanine + 16 L-glutamine + 1012 ADP + 24 L-aspartate + 50 L-glycine + 31 L-arginine + 35 L-asparagine + 58 L-serine + 14 L-cysteine + 13 L-histidine + 68 L-isoleucine + 22 L-proline + 57 L-threonine + 12 L-tryptophan + 30 L-tyrosine + 78 L-leucine + 43 L-lysine + 50 L-phenylalanine + 60 L-valine  (cytoplasm)

7546. YJR040W_COPII_TransM_ERGL1B_sec_Sec12p_Sar1p_Sec23p_Sec24p_Bet1p_Bos1p_complex Pre budding complex forming for soluble proteins
   H2O + GTP + YJR040W => H+ + phosphate + GDP + YJR040W_COP_coated  (endoplasmic reticulum)

7547. YJR040W Mature
   YJR040W => YJR040W_mature  (Golgi)

7548. YJR048W folding into m
   YJR048W_peptide => YJR048W_folding  (mitochondrion)

7549. YJR048W Misfolding
   YJR048W_folding => YJR048W_misfolding  (mitochondrion)

7550. YJR048W Misfolding
   YJR048W_misfolding => YJR048W_subunit  (mitochondrion)

7551. YJR051W folding into m
   YJR051W_peptide => YJR051W_folding  (mitochondrion)

7552. YJR051W Misfolding
   YJR051W_folding => YJR051W_misfolding  (mitochondrion)

7553. YJR051W Misfolding
   YJR051W_misfolding => YJR051W_subunit  (mitochondrion)

7554. YJR057W folding into n
   YJR057W_peptide => YJR057W_folding  (nucleus)

7555. YJR057W Misfolding
   YJR057W_folding => YJR057W_misfolding  (nucleus)

7556. YJR057W Misfolding
   YJR057W_misfolding => YJR057W_subunit  (nucleus)

7557. YJR073C ERAD misfold sec Kar2p complex
   5 H2O + 5 ATP + YJR073C => 5 H+ + 5 phosphate + 5 ADP + YJR073C_misf  (endoplasmic reticulum)

7558. YJR073C_ERAD2B
   YJR073C_misf => YJR073C_misf_G1  (endoplasmic reticulum)

7559. YJR073C_ER no real function3
   YJR073C_misf_G1 => YJR073C_misf_G2  (endoplasmic reticulum)

7560. YJR073C_ER no real function4
   YJR073C_misf_G2 => YJR073C_misf_G3  (endoplasmic reticulum)

7561. YJR073C_GPImisfoldII
   YJR073C_misf_G3 => YJR073C_misf_G4  (endoplasmic reticulum)

7562. YJR073C_Survaliancecplx formation of misfoled protein_Yos9p_Hrd3p_Hrd1p_Usa1p_Der1p
   YJR073C_misf_G4 => YJR073C_misf_G5  (endoplasmic reticulum)

7563. YJR073C_cycle_accumulation
   YJR073C_misf => YJR073C_misf2  (endoplasmic reticulum)

7564. YJR073C cycle accumulation sec acc kar2p complex
   50 H2O + 50 ATP + YJR073C_misf2 => 50 H+ + 50 phosphate + 50 ADP + YJR073C_misfolding_acc  (endoplasmic reticulum)